Bifidobacterium longum NCC2705 (ModelSEED/ProjectNotebooks): One carbon pool by folate
Organism: Bifidobacterium longum NCC2705
8 reactions and 5 genes.
The model file names no subsystems; reactions are grouped by the subsystem or pathway that their identifiers have in BiGG, VMH, KEGG or MetaCyc, so a group may be only a fragment of its pathway.

reaction | equation | compartment | EC | gene rule | PMID
5-methyltetrahydrofolate:NADP+ oxidoreductase | 5-Methyltetrahydrofolate + NADP <=> 5-10-Methylenetetrahydrofolate + NADPH + H+ | cytosol | 1.5.1.20 | peg_743 | -
5,10-methylenetetrahydrofolate:NADP+ oxidoreductase | 5-10-Methylenetetrahydrofolate + NADP <=> 5-10-Methenyltetrahydrofolate + NADPH | cytosol | 1.5.1.5 | peg_932 | -
5,10-Methenyltetrahydrofolate 5-hydrolase(decyclizing) | 5-10-Methenyltetrahydrofolate + H2O <=> H+ + 10-Formyltetrahydrofolate | cytosol | 3.5.4.9 | peg_442 or peg_932 | -
Formate:tetrahydrofolate ligase (ADP-forming) | Tetrahydrofolate + ATP + Formate <=> ADP + 10-Formyltetrahydrofolate + Phosphate | cytosol | 6.3.4.3 | peg_442 | -
5-methyltetrahydrofolate:NAD+ oxidoreductase | 5-Methyltetrahydrofolate + NAD <=> NADH + 5-10-Methylenetetrahydrofolate + H+ | cytosol | 1.5.1.20 | peg_743 | -
5-Formyltetrahydrofolate cyclo-ligase (ADP-forming) | ATP + 5-Formyltetrahydrofolate => 5-10-Methenyltetrahydrofolate + ADP + Phosphate | cytosol | 6.3.3.2 | peg_1477 | -
5,6,7,8-Tetrahydrofolate:NADP+ oxidoreductase | Tetrahydrofolate + NADP <=> NADPH + H+ + Dihydrofolate | cytosol | 1.5.1.3 | peg_1584 | -
Dihydrofolate:NADP+ oxidoreductase | NADP + Dihydrofolate <=> NADPH + H+ + Folate | cytosol | 1.5.1.3 | peg_1584 | -